A KEGG organism pathway
Organism: Planococcus kocurii (Prokaryotes > Bacteria > Bacilli > Planococcus) (part 2 of 7)
Genes are placed on KEGG's reference pathway by orthology. The organism may not use every step.

Reaction sequence 7
6) D-Glyceraldehyde 3-phosphate <=> 3-Phospho-D-glyceroyl phosphate. D-Glyceraldehyde 3-phosphate + Orthophosphate + NAD+ <=> 3-Phospho-D-glyceroyl phosphate + NADH + H+ (R01061, EC 1.2.1.12, 1.2.1.59). Catalysed by glyceraldehyde 3-phosphate dehydrogenase (phosphorylating): AUO94_11600; glyceraldehyde-3-phosphate dehydrogenase (NAD(P)+) (phosphorylating): AUO94_10460. Alternatively: D-Glyceraldehyde 3-phosphate + Orthophosphate + NADP+ <=> 3-Phospho-D-glyceroyl phosphate + NADPH + H+ (R01063, EC 1.2.1.59). Catalysed by glyceraldehyde-3-phosphate dehydrogenase (NAD(P)+) (phosphorylating): AUO94_10460.
7) 3-Phospho-D-glyceroyl phosphate <=> 3-Phospho-D-glycerate. ATP + 3-Phospho-D-glycerate <=> ADP + 3-Phospho-D-glyceroyl phosphate (R01512, EC 2.7.2.3). Catalysed by phosphoglycerate kinase: pgk (AUO94_11595).
8) 3-Phospho-D-glycerate <=> 2-Phospho-D-glycerate. 2-Phospho-D-glycerate <=> 3-Phospho-D-glycerate (R01518, EC 5.4.2.11, 5.4.2.12). Catalysed by 2,3-bisphosphoglycerate-dependent phosphoglycerate mutase: AUO94_02500; 2,3-bisphosphoglycerate-independent phosphoglycerate mutase: AUO94_11585; 2,3-bisphosphoglycerate-dependent phosphoglycerate mutase: AUO94_00990.
9) 2-Phospho-D-glycerate <=> Phosphoenolpyruvate. 2-Phospho-D-glycerate <=> Phosphoenolpyruvate + H2O (R00658, EC 4.2.1.11). Catalysed by enolase 1/2/3: eno (AUO94_11580).
10) Phosphoenolpyruvate <=> Pyruvate. ATP + Pyruvate <=> ADP + Phosphoenolpyruvate (R00200, EC 2.7.1.40). Catalysed by pyruvate kinase: AUO94_10530.

Reaction sequence 8
1) 5-Phospho-alpha-D-ribose 1-diphosphate <=> 1-(5-Phospho-D-ribosyl)-ATP. 1-(5-Phospho-D-ribosyl)-ATP + Diphosphate <=> ATP + 5-Phospho-alpha-D-ribose 1-diphosphate (R01071, EC 2.4.2.17). Catalysed by ATP phosphoribosyltransferase: AUO94_11690; ATP phosphoribosyltransferase regulatory subunit: AUO94_11695.
2) 1-(5-Phospho-D-ribosyl)-ATP <=> Phosphoribosyl-AMP. 1-(5-Phospho-D-ribosyl)-ATP + H2O <=> Phosphoribosyl-AMP + Diphosphate (R04035, EC 3.6.1.31). Catalysed by phosphoribosyl-AMP cyclohydrolase / phosphoribosyl-ATP pyrophosphohydrolase: AUO94_11660.
3) Phosphoribosyl-AMP <=> 5-(5-Phospho-D-ribosylaminoformimino)-1-(5-phosphoribosyl)-imidazole-4-carboxamide. Phosphoribosyl-AMP + H2O <=> 5-(5-Phospho-D-ribosylaminoformimino)-1-(5-phosphoribosyl)-imidazole-4-carboxamide (R04037, EC 3.5.4.19). Catalysed by phosphoribosyl-AMP cyclohydrolase / phosphoribosyl-ATP pyrophosphohydrolase: AUO94_11660.
4) 5-(5-Phospho-D-ribosylaminoformimino)-1-(5-phosphoribosyl)-imidazole-4-carboxamide <=> N-(5'-Phospho-D-1'-ribulosylformimino)-5-amino-1-(5''-phospho-D-ribosyl)-4-imidazolecarboxamide (R04640, EC 5.3.1.16). Catalysed by phosphoribosylformimino-5-aminoimidazole carboxamide ribotide isomerase: AUO94_11670.
5) N-(5'-Phospho-D-1'-ribulosylformimino)-5-amino-1-(5''-phospho-D-ribosyl)-4-imidazolecarboxamide <=> D-erythro-1-(Imidazol-4-yl)glycerol 3-phosphate. N-(5'-Phospho-D-1'-ribulosylformimino)-5-amino-1-(5''-phospho-D-ribosyl)-4-imidazolecarboxamide + L-Glutamine <=> D-erythro-1-(Imidazol-4-yl)glycerol 3-phosphate + 1-(5'-Phosphoribosyl)-5-amino-4-imidazolecarboxamide + L-Glutamate (R04558, EC 4.3.2.10). Catalysed by imidazole glycerol-phosphate synthase subunit HisF: AUO94_11665; imidazole glycerol-phosphate synthase subunit HisH: hisH (AUO94_11675).
6) D-erythro-1-(Imidazol-4-yl)glycerol 3-phosphate <=> 3-(Imidazol-4-yl)-2-oxopropyl phosphate. D-erythro-1-(Imidazol-4-yl)glycerol 3-phosphate <=> 3-(Imidazol-4-yl)-2-oxopropyl phosphate + H2O (R03457, EC 4.2.1.19). Catalysed by imidazoleglycerol-phosphate dehydratase: AUO94_11680.
7) 3-(Imidazol-4-yl)-2-oxopropyl phosphate <=> L-Histidinol phosphate. L-Histidinol phosphate + 2-Oxoglutarate <=> 3-(Imidazol-4-yl)-2-oxopropyl phosphate + L-Glutamate (R03243, EC 2.6.1.9). Catalysed by histidinol-phosphate aminotransferase: AUO94_15605.
8) L-Histidinol phosphate <=> L-Histidinol. L-Histidinol phosphate + H2O <=> L-Histidinol + Orthophosphate (R03013, EC 3.1.3.15). Catalysed by histidinol-phosphatase (PHP family): AUO94_01390, AUO94_10680.
9) L-Histidinol <=> L-Histidinal. L-Histidinol + NAD+ <=> L-Histidinal + NADH + H+ (R03012, EC 1.1.1.23). Catalysed by histidinol dehydrogenase: AUO94_11685.
10) L-Histidinal <=> L-Histidine. L-Histidinal + H2O + NAD+ <=> L-Histidine + NADH + H+ (R01163, EC 1.1.1.23). Catalysed by histidinol dehydrogenase: AUO94_11685.

Reaction sequence 9
1) L-Aspartate <=> 4-Phospho-L-aspartate. ATP + L-Aspartate <=> ADP + 4-Phospho-L-aspartate (R00480, EC 2.7.2.4). Catalysed by aspartate kinase: AUO94_04785, AUO94_10280.
2) 4-Phospho-L-aspartate <=> L-Aspartate 4-semialdehyde. L-Aspartate 4-semialdehyde + Orthophosphate + NADP+ <=> 4-Phospho-L-aspartate + NADPH + H+ (R02291, EC 1.2.1.11). Catalysed by aspartate-semialdehyde dehydrogenase: AUO94_06335.
3) L-Aspartate 4-semialdehyde <=> (2S,4S)-4-Hydroxy-2,3,4,5-tetrahydrodipicolinate. L-Aspartate 4-semialdehyde + Pyruvate <=> (2S,4S)-4-Hydroxy-2,3,4,5-tetrahydrodipicolinate + H2O (R10147, EC 4.3.3.7). Catalysed by 4-hydroxy-tetrahydrodipicolinate synthase: AUO94_01940.
4) (2S,4S)-4-Hydroxy-2,3,4,5-tetrahydrodipicolinate <=> 2,3,4,5-Tetrahydrodipicolinate. 2,3,4,5-Tetrahydrodipicolinate + NAD+ + H2O <=> (2S,4S)-4-Hydroxy-2,3,4,5-tetrahydrodipicolinate + NADH + H+ (R04198, EC 1.17.1.8). Catalysed by 4-hydroxy-tetrahydrodipicolinate reductase: AUO94_06860. Alternatively: 2,3,4,5-Tetrahydrodipicolinate + NADP+ + H2O <=> (2S,4S)-4-Hydroxy-2,3,4,5-tetrahydrodipicolinate + NADPH + H+ (R04199, EC 1.17.1.8). Catalysed by 4-hydroxy-tetrahydrodipicolinate reductase: AUO94_06860.
5) 2,3,4,5-Tetrahydrodipicolinate <=> N-Acetyl-L-2-amino-6-oxopimelate. 2,3,4,5-Tetrahydrodipicolinate + Acetyl-CoA + H2O <=> N-Acetyl-L-2-amino-6-oxopimelate + CoA (R04364, EC 2.3.1.89). Catalysed by tetrahydrodipicolinate N-acetyltransferase: AUO94_05445.
6) N-Acetyl-L-2-amino-6-oxopimelate <=> N6-Acetyl-LL-2,6-diaminoheptanedioate. N6-Acetyl-LL-2,6-diaminoheptanedioate + 2-Oxoglutarate <=> N-Acetyl-L-2-amino-6-oxopimelate + L-Glutamate (R04467, EC 2.6.1.-). Catalysed by aminotransferase: AUO94_04775.
7) N6-Acetyl-LL-2,6-diaminoheptanedioate <=> LL-2,6-Diaminoheptanedioate. N6-Acetyl-LL-2,6-diaminoheptanedioate + H2O <=> Acetate + LL-2,6-Diaminoheptanedioate (R02733, EC 3.5.1.47). Catalysed by N-acetyldiaminopimelate deacetylase: AUO94_05450.
8) LL-2,6-Diaminoheptanedioate <=> meso-2,6-Diaminoheptanedioate (R02735, EC 5.1.1.7). Catalysed by diaminopimelate epimerase: AUO94_07885.
9) meso-2,6-Diaminoheptanedioate <=> L-Lysine. meso-2,6-Diaminoheptanedioate <=> L-Lysine + CO2 (R00451, EC 4.1.1.20). Catalysed by diaminopimelate decarboxylase: AUO94_06595.

Reaction sequence 10
1) Oxaloacetate <=> Phosphoenolpyruvate. ATP + Oxaloacetate <=> ADP + Phosphoenolpyruvate + CO2 (R00341, EC 4.1.1.49). Catalysed by phosphoenolpyruvate carboxykinase (ATP): AUO94_11045.
2) Phosphoenolpyruvate <=> 2-Phospho-D-glycerate. Reaction R00658 (eno), as in step 9 of reaction sequence 7.
3) 2-Phospho-D-glycerate <=> 3-Phospho-D-glycerate. Reaction R01518 (AUO94_02500, AUO94_11585, AUO94_00990), as in step 8 of reaction sequence 7.
4) 3-Phospho-D-glycerate <=> 3-Phospho-D-glyceroyl phosphate. Reaction R01512 (pgk), as in step 7 of reaction sequence 7.
5) 3-Phospho-D-glyceroyl phosphate <=> D-Glyceraldehyde 3-phosphate. Reaction R01061 (AUO94_11600, AUO94_10460), as in step 6 of reaction sequence 7. Alternatively: Reaction R01063 (AUO94_10460), as in step 6 of reaction sequence 7.
6) D-Glyceraldehyde 3-phosphate <=> Glycerone phosphate. Reaction R01015 (tpiA), as in step 5 of reaction sequence 7.
7) Glycerone phosphate + D-Glyceraldehyde 3-phosphate <=> D-Fructose 1,6-bisphosphate. Reaction R01068 (AUO94_13035, AUO94_03535), as in step 4 of reaction sequence 7.
8) D-Fructose 1,6-bisphosphate <=> D-Fructose 6-phosphate. D-Fructose 1,6-bisphosphate + H2O <=> D-Fructose 6-phosphate + Orthophosphate (R00762, EC 3.1.3.11). Catalysed by fructose-1,6-bisphosphatase II: glpX (AUO94_03550); fructose-1,6-bisphosphatase III: AUO94_09045.

Reaction sequence 11
1) Chorismate <=> Isochorismate (R01717, EC 5.4.4.2). Catalysed by menaquinone-specific isochorismate synthase: AUO94_11110.
2) Isochorismate <=> 2-Succinyl-5-enolpyruvyl-6-hydroxy-3-cyclohexene-1-carboxylate. Isochorismate + 2-Oxoglutarate <=> 2-Succinyl-5-enolpyruvyl-6-hydroxy-3-cyclohexene-1-carboxylate + CO2 (R08165, EC 2.2.1.9). Catalysed by 2-succinyl-5-enolpyruvyl-6-hydroxy-3-cyclohexene-1-carboxylate synthase: AUO94_11105.
3) 2-Succinyl-5-enolpyruvyl-6-hydroxy-3-cyclohexene-1-carboxylate <=> (1R,6R)-6-Hydroxy-2-succinylcyclohexa-2,4-diene-1-carboxylate. 2-Succinyl-5-enolpyruvyl-6-hydroxy-3-cyclohexene-1-carboxylate <=> (1R,6R)-6-Hydroxy-2-succinylcyclohexa-2,4-diene-1-carboxylate + Pyruvate (R08166, EC 4.2.99.20). Catalysed by 2-succinyl-6-hydroxy-2,4-cyclohexadiene-1-carboxylate synthase: AUO94_11100.
4) (1R,6R)-6-Hydroxy-2-succinylcyclohexa-2,4-diene-1-carboxylate <=> 2-Succinylbenzoate. 2-Succinylbenzoate + H2O <=> (1R,6R)-6-Hydroxy-2-succinylcyclohexa-2,4-diene-1-carboxylate (R04031, EC 4.2.1.113). Catalysed by o-succinylbenzoate synthase: AUO94_11085.
5) 2-Succinylbenzoate <=> 2-Succinylbenzoyl-CoA. ATP + 2-Succinylbenzoate + CoA <=> AMP + Diphosphate + 2-Succinylbenzoyl-CoA (R04030, EC 6.2.1.26). Catalysed by o-succinylbenzoate---CoA ligase: AUO94_11090.
6) 2-Succinylbenzoyl-CoA <=> 1,4-Dihydroxy-2-naphthoyl-CoA. 2-Succinylbenzoyl-CoA <=> 1,4-Dihydroxy-2-naphthoyl-CoA + H2O (R07263, EC 4.1.3.36). Catalysed by naphthoate synthase: AUO94_11095.
7) 1,4-Dihydroxy-2-naphthoyl-CoA <=> 1,4-Dihydroxy-2-naphthoate. 1,4-Dihydroxy-2-naphthoyl-CoA + H2O <=> 1,4-Dihydroxy-2-naphthoate + CoA (R07262, EC 3.1.2.28). Catalysed by 1,4-dihydroxy-2-naphthoyl-CoA hydrolase: AUO94_15470.
8) 1,4-Dihydroxy-2-naphthoate + all-trans-Polyprenyl diphosphate <=> Demethylmenaquinol. all-trans-Polyprenyl diphosphate + 1,4-Dihydroxy-2-naphthoate <=> Demethylmenaquinol + Diphosphate + CO2 (R10757, EC 2.5.1.74). Catalysed by 1,4-dihydroxy-2-naphthoate polyprenyltransferase: AUO94_11115.
9) Demethylmenaquinol <=> Menaquinol. Demethylmenaquinol + S-Adenosyl-L-methionine <=> Menaquinol + S-Adenosyl-L-homocysteine (R09736, EC 2.1.1.163). Catalysed by demethylmenaquinone methyltransferase / 2-methoxy-6-polyprenyl-1,4-benzoquinol methylase: AUO94_06770.

Reaction sequence 12 (genes listed for only part of it)
1) L-Aspartate <=> 4-Phospho-L-aspartate. Reaction R00480 (AUO94_04785, AUO94_10280), as in step 1 of reaction sequence 9.
2) 4-Phospho-L-aspartate <=> L-Aspartate 4-semialdehyde. Reaction R02291 (AUO94_06335), as in step 2 of reaction sequence 9.
3) L-Aspartate 4-semialdehyde <=> L-Homoserine. L-Homoserine + NAD+ <=> L-Aspartate 4-semialdehyde + NADH + H+ (R01773, EC 1.1.1.3). Catalysed by homoserine dehydrogenase: AUO94_04790. Alternatively: L-Homoserine + NADP+ <=> L-Aspartate 4-semialdehyde + NADPH + H+ (R01775, EC 1.1.1.3). Catalysed by homoserine dehydrogenase: AUO94_04790.
4) L-Homoserine <=> O-Succinyl-L-homoserine. Succinyl-CoA + L-Homoserine <=> CoA + O-Succinyl-L-homoserine (R01777, EC 2.3.1.46). Catalysed by homoserine O-acetyltransferase/O-succinyltransferase: AUO94_03000.
5) O-Succinyl-L-homoserine <=> L-Cystathionine. O-Succinyl-L-homoserine + L-Cysteine <=> L-Cystathionine + Succinate (R03260, EC 2.5.1.48). Catalysed by cystathionine gamma-synthase: AUO94_04715.
6) From the product of step 3: L-Homoserine <=> O-Phospho-L-homoserine. ATP + L-Homoserine <=> ADP + O-Phospho-L-homoserine (R01771, EC 2.7.1.39). Catalysed by homoserine kinase: AUO94_04800.
7) O-Phospho-L-homoserine <=> L-Cystathionine. Reaction R13363. No gene is listed for this step.
8) L-Cystathionine <=> L-Homocysteine. L-Cystathionine + H2O <=> L-Homocysteine + Ammonia + Pyruvate (R01286, EC 4.4.1.13). Catalysed by cysteine-S-conjugate beta-lyase: AUO94_04710; cysteine-S-conjugate beta-lyase: AUO94_01520, AUO94_02425.
9) L-Homocysteine <=> L-Methionine. 5-Methyltetrahydrofolate + L-Homocysteine <=> Tetrahydrofolate + L-Methionine (R00946, EC 2.1.1.13). Catalysed by 5-methyltetrahydrofolate--homocysteine methyltransferase: AUO94_14080; methionine synthase / methylenetetrahydrofolate reductase (NADH): AUO94_14085.

Reaction sequence 13
1) D-Glyceraldehyde 3-phosphate + Pyruvate <=> 1-Deoxy-D-xylulose 5-phosphate. Pyruvate + D-Glyceraldehyde 3-phosphate <=> 1-Deoxy-D-xylulose 5-phosphate + CO2 (R05636, EC 2.2.1.7). Catalysed by 1-deoxy-D-xylulose-5-phosphate synthase: AUO94_09315.
2) 1-Deoxy-D-xylulose 5-phosphate <=> 2-C-Methyl-D-erythritol 4-phosphate. 2-C-Methyl-D-erythritol 4-phosphate + NADP+ <=> 1-Deoxy-D-xylulose 5-phosphate + NADPH + H+ (R05688, EC 1.1.1.267). Catalysed by 1-deoxy-D-xylulose-5-phosphate reductoisomerase: AUO94_06255.
3) 2-C-Methyl-D-erythritol 4-phosphate <=> 4-(Cytidine 5'-diphospho)-2-C-methyl-D-erythritol. 2-C-Methyl-D-erythritol 4-phosphate + CTP <=> 4-(Cytidine 5'-diphospho)-2-C-methyl-D-erythritol + Diphosphate (R05633, EC 2.7.7.60). Catalysed by 2-C-methyl-D-erythritol 4-phosphate cytidylyltransferase: AUO94_16580.
4) 4-(Cytidine 5'-diphospho)-2-C-methyl-D-erythritol <=> 2-Phospho-4-(cytidine 5'-diphospho)-2-C-methyl-D-erythritol. 4-(Cytidine 5'-diphospho)-2-C-methyl-D-erythritol + ATP <=> 2-Phospho-4-(cytidine 5'-diphospho)-2-C-methyl-D-erythritol + ADP (R05634, EC 2.7.1.148). Catalysed by 4-diphosphocytidyl-2-C-methyl-D-erythritol kinase: ipk (AUO94_16845).
5) 2-Phospho-4-(cytidine 5'-diphospho)-2-C-methyl-D-erythritol <=> 2-C-Methyl-D-erythritol 2,4-cyclodiphosphate. 2-Phospho-4-(cytidine 5'-diphospho)-2-C-methyl-D-erythritol <=> 2-C-Methyl-D-erythritol 2,4-cyclodiphosphate + CMP (R05637, EC 4.6.1.12). Catalysed by 2-C-methyl-D-erythritol 2,4-cyclodiphosphate synthase: AUO94_16575.
6) 2-C-Methyl-D-erythritol 2,4-cyclodiphosphate <=> 1-Hydroxy-2-methyl-2-butenyl 4-diphosphate. 2-C-Methyl-D-erythritol 2,4-cyclodiphosphate + 2 Reduced ferredoxin <=> 1-Hydroxy-2-methyl-2-butenyl 4-diphosphate + H2O + 2 Oxidized ferredoxin (R08689, EC 1.17.7.1). Catalysed by (E)-4-hydroxy-3-methylbut-2-enyl-diphosphate synthase: AUO94_09535. Alternatively: 1-Hydroxy-2-methyl-2-butenyl 4-diphosphate + H2O + Oxidized flavodoxin <=> 2-C-Methyl-D-erythritol 2,4-cyclodiphosphate + Reduced flavodoxin (R10859, EC 1.17.7.3). Catalysed by (E)-4-hydroxy-3-methylbut-2-enyl-diphosphate synthase: AUO94_09535.
7) 1-Hydroxy-2-methyl-2-butenyl 4-diphosphate <=> Isopentenyl diphosphate. 1-Hydroxy-2-methyl-2-butenyl 4-diphosphate + 2 Reduced ferredoxin + 2 H+ <=> Isopentenyl diphosphate + 2 Oxidized ferredoxin + H2O (R05884, EC 1.17.7.4). Catalysed by 4-hydroxy-3-methylbut-2-en-1-yl diphosphate reductase: AUO94_09570.
8) Isopentenyl diphosphate <=> Dimethylallyl diphosphate (R01123, EC 5.3.3.2). Catalysed by isopentenyl-diphosphate Delta-isomerase: AUO94_06725.

Reaction sequence 14
1) L-Glutamyl-tRNA(Glu) <=> (S)-4-Amino-5-oxopentanoate. L-Glutamyl-tRNA(Glu) + NADPH + H+ <=> (S)-4-Amino-5-oxopentanoate + tRNA(Glu) + NADP+ (R04109, EC 1.2.1.70). Catalysed by glutamyl-tRNA reductase: AUO94_10190.
2) (S)-4-Amino-5-oxopentanoate <=> 5-Aminolevulinate. 5-Aminolevulinate <=> (S)-4-Amino-5-oxopentanoate (R02272, EC 5.4.3.8). Catalysed by glutamate-1-semialdehyde 2,1-aminomutase: AUO94_10165, AUO94_12235.
3) 5-Aminolevulinate <=> Porphobilinogen. 2 5-Aminolevulinate <=> Porphobilinogen + 2 H2O (R00036, EC 4.2.1.24). Catalysed by porphobilinogen synthase: AUO94_10170.
4) Porphobilinogen <=> Hydroxymethylbilane. 4 Porphobilinogen + H2O <=> Hydroxymethylbilane + 4 Ammonia (R00084, EC 2.5.1.61). Catalysed by hydroxymethylbilane synthase: AUO94_10180.
5) Hydroxymethylbilane <=> Uroporphyrinogen III. Hydroxymethylbilane <=> Uroporphyrinogen III + H2O (R03165, EC 4.2.1.75). Catalysed by uroporphyrinogen-III synthase: AUO94_10175.
6) Uroporphyrinogen III <=> Coproporphyrinogen III. Uroporphyrinogen III <=> Coproporphyrinogen III + 4 CO2 (R03197, EC 4.1.1.37). Catalysed by uroporphyrinogen decarboxylase: AUO94_11825.
7) Coproporphyrinogen III <=> Coproporphyrin III. Coproporphyrinogen III + 3 Oxygen <=> Coproporphyrin III + 3 Hydrogen peroxide (R04178, EC 1.3.3.15). Catalysed by protoporphyrinogen/coproporphyrinogen III oxidase: AUO94_11815, AUO94_15490.
8) Coproporphyrin III <=> Fe-coproporphyrin III. Fe-coproporphyrin III + 2 H+ <=> Coproporphyrin III + Fe2+ (R11329, EC 4.99.1.9). Catalysed by protoporphyrin/coproporphyrin ferrochelatase: AUO94_11820.
9) Fe-coproporphyrin III <=> Heme. Fe-coproporphyrin III + 2 Hydrogen peroxide <=> Heme + 2 CO2 + 4 H2O (R11522, EC 1.3.98.5). Catalysed by hydrogen peroxide-dependent heme synthase: AUO94_03355.

Reaction sequence 15
1) ADP <=> dADP. dADP + Thioredoxin disulfide + H2O <=> Thioredoxin + ADP (R02017, EC 1.17.4.1). Catalysed by ribonucleoside-diphosphate reductase alpha chain: AUO94_01180, AUO94_09375; ribonucleoside-diphosphate reductase beta chain: AUO94_01185.
2) dADP <=> dATP. ATP + dADP <=> ADP + dATP (R01137, EC 2.7.4.6). Catalysed by nucleoside-diphosphate kinase: AUO94_06780.
3) New starting compound: GDP <=> dGDP. dGDP + Thioredoxin disulfide + H2O <=> GDP + Thioredoxin (R02019, EC 1.17.4.1). Catalysed by ribonucleoside-diphosphate reductase alpha chain: AUO94_01180, AUO94_09375; ribonucleoside-diphosphate reductase beta chain: AUO94_01185.
4) dGDP <=> dGTP. ATP + dGDP <=> ADP + dGTP (R01857, EC 2.7.4.6). Catalysed by nucleoside-diphosphate kinase: AUO94_06780.
5) New starting compound: CDP <=> dCDP. dCDP + Thioredoxin disulfide + H2O <=> Thioredoxin + CDP (R02024, EC 1.17.4.1). Catalysed by ribonucleoside-diphosphate reductase alpha chain: AUO94_01180, AUO94_09375; ribonucleoside-diphosphate reductase beta chain: AUO94_01185.
6) dCDP <=> dCTP. ATP + dCDP <=> ADP + dCTP (R02326, EC 2.7.4.6). Catalysed by nucleoside-diphosphate kinase: AUO94_06780.
7) New starting compound: UDP <=> dUDP. dUDP + Thioredoxin disulfide + H2O <=> Thioredoxin + UDP (R02018, EC 1.17.4.1). Catalysed by ribonucleoside-diphosphate reductase alpha chain: AUO94_01180, AUO94_09375; ribonucleoside-diphosphate reductase beta chain: AUO94_01185.
8) dUDP <=> dUTP. ATP + dUDP <=> ADP + dUTP (R02331, EC 2.7.4.6). Catalysed by nucleoside-diphosphate kinase: AUO94_06780.

Reaction sequence 16
1) Phosphoenolpyruvate + D-Erythrose 4-phosphate <=> 2-Dehydro-3-deoxy-D-arabino-heptonate 7-phosphate. Phosphoenolpyruvate + D-Erythrose 4-phosphate + H2O <=> 2-Dehydro-3-deoxy-D-arabino-heptonate 7-phosphate + Orthophosphate (R01826, EC 2.5.1.54). Catalysed by 3-deoxy-7-phosphoheptulonate synthase / chorismate mutase: AUO94_10750.
2) 2-Dehydro-3-deoxy-D-arabino-heptonate 7-phosphate <=> 3-Dehydroquinate. 2-Dehydro-3-deoxy-D-arabino-heptonate 7-phosphate <=> 3-Dehydroquinate + Orthophosphate (R03083, EC 4.2.3.4). Catalysed by 3-dehydroquinate synthase: AUO94_06790.
3) 3-Dehydroquinate <=> 3-Dehydroshikimate. 3-Dehydroquinate <=> 3-Dehydroshikimate + H2O (R03084, EC 4.2.1.10). Catalysed by 3-dehydroquinate dehydratase II: AUO94_09370.
4) 3-Dehydroshikimate <=> Shikimate. Shikimate + NADP+ <=> 3-Dehydroshikimate + NADPH + H+ (R02413, EC 1.1.1.25). Catalysed by shikimate dehydrogenase: AUO94_09790.
5) Shikimate <=> Shikimate 3-phosphate. ATP + Shikimate <=> ADP + Shikimate 3-phosphate (R02412, EC 2.7.1.71). Catalysed by shikimate kinase: AUO94_09410, AUO94_15400.
6) Shikimate 3-phosphate <=> 5-O-(1-Carboxyvinyl)-3-phosphoshikimate. Phosphoenolpyruvate + Shikimate 3-phosphate <=> Orthophosphate + 5-O-(1-Carboxyvinyl)-3-phosphoshikimate (R03460, EC 2.5.1.19). Catalysed by 3-phosphoshikimate 1-carboxyvinyltransferase: AUO94_06805.
7) 5-O-(1-Carboxyvinyl)-3-phosphoshikimate <=> Chorismate. 5-O-(1-Carboxyvinyl)-3-phosphoshikimate <=> Chorismate + Orthophosphate (R01714, EC 4.2.3.5). Catalysed by chorismate synthase: AUO94_06785.

Reaction sequence 17
1) D-Fructose 6-phosphate <=> D-Glucosamine 6-phosphate. L-Glutamine + D-Fructose 6-phosphate <=> L-Glutamate + D-Glucosamine 6-phosphate (R00768, EC 2.6.1.16). Catalysed by glutamine---fructose-6-phosphate transaminase (isomerizing): AUO94_16135.
2) D-Glucosamine 6-phosphate <=> alpha-D-Glucosamine 1-phosphate. alpha-D-Glucosamine 1-phosphate <=> D-Glucosamine 6-phosphate (R02060, EC 5.4.2.10). Catalysed by phosphoglucosamine mutase: AUO94_16140.
3) alpha-D-Glucosamine 1-phosphate <=> N-Acetyl-alpha-D-glucosamine 1-phosphate. Acetyl-CoA + alpha-D-Glucosamine 1-phosphate <=> CoA + N-Acetyl-alpha-D-glucosamine 1-phosphate (R05332, EC 2.3.1.157). Catalysed by bifunctional UDP-N-acetylglucosamine pyrophosphorylase / glucosamine-1-phosphate N-acetyltransferase: glmU (AUO94_16825).
4) N-Acetyl-alpha-D-glucosamine 1-phosphate <=> UDP-N-acetyl-alpha-D-glucosamine. UTP + N-Acetyl-alpha-D-glucosamine 1-phosphate <=> Diphosphate + UDP-N-acetyl-alpha-D-glucosamine (R00416, EC 2.7.7.23). Catalysed by bifunctional UDP-N-acetylglucosamine pyrophosphorylase / glucosamine-1-phosphate N-acetyltransferase: glmU.
5) UDP-N-acetyl-alpha-D-glucosamine <=> UDP-N-acetyl-3-(1-carboxyvinyl)-D-glucosamine. Phosphoenolpyruvate + UDP-N-acetyl-alpha-D-glucosamine <=> UDP-N-acetyl-3-(1-carboxyvinyl)-D-glucosamine + Orthophosphate (R00660, EC 2.5.1.7). Catalysed by UDP-N-acetylglucosamine 1-carboxyvinyltransferase: AUO94_03545, AUO94_03675.
6) UDP-N-acetyl-3-(1-carboxyvinyl)-D-glucosamine <=> UDP-N-acetylmuramate. UDP-N-acetylmuramate + NAD+ <=> UDP-N-acetyl-3-(1-carboxyvinyl)-D-glucosamine + NADH + H+ (R03191, EC 1.3.1.98). Catalysed by UDP-N-acetylmuramate dehydrogenase: murB (AUO94_14650). Alternatively: UDP-N-acetylmuramate + NADP+ <=> UDP-N-acetyl-3-(1-carboxyvinyl)-D-glucosamine + NADPH + H+ (R03192, EC 1.3.1.98). Catalysed by UDP-N-acetylmuramate dehydrogenase: murB.

Reaction sequence 18
1) Acetyl-CoA + Oxaloacetate <=> Citrate. Reaction R00351 (AUO94_10520, AUO94_16180), as in step 1 of reaction sequence 3.
2) Citrate <=> cis-Aconitate. Reaction R01325 (AUO94_09095), as in step 2 of reaction sequence 3.
3) cis-Aconitate <=> Isocitrate. Reaction R01900 (AUO94_09095), as in step 2 of reaction sequence 3.
4) Isocitrate <=> Glyoxylate. Isocitrate <=> Succinate + Glyoxylate (R00479, EC 4.1.3.1). Catalysed by isocitrate/methylisocitrate lyase: AUO94_08270.
5) Acetyl-CoA + Glyoxylate <=> (S)-Malate. (S)-Malate + CoA <=> Acetyl-CoA + H2O + Glyoxylate (R00472, EC 2.3.3.9). Catalysed by malate synthase: AUO94_04765.
6) (S)-Malate <=> Oxaloacetate. Reaction R00342 (AUO94_10510), as in step 10 of reaction sequence 3.

Reaction sequence 19
1) L-Methionine <=> S-Adenosyl-L-methionine. Orthophosphate + Diphosphate + S-Adenosyl-L-methionine <=> ATP + L-Methionine + H2O (R00177, EC 2.5.1.6). Catalysed by S-adenosylmethionine synthetase: AUO94_11040.
2) S-Adenosyl-L-methionine <=> S-Adenosyl-L-homocysteine (R10404, EC 2.1.1.-). Catalysed by putative AdoMet-dependent methyltransferase: AUO94_03255.
3) S-Adenosyl-L-homocysteine <=> S-Ribosyl-L-homocysteine. S-Adenosyl-L-homocysteine + H2O <=> S-Ribosyl-L-homocysteine + Adenine (R00194, EC 3.2.2.9). Catalysed by adenosylhomocysteine nucleosidase: AUO94_09815.
4) S-Ribosyl-L-homocysteine <=> L-Homocysteine. S-Ribosyl-L-homocysteine <=> (S)-4,5-Dihydroxypentane-2,3-dione + L-Homocysteine (R01291, EC 4.4.1.21). Catalysed by S-ribosylhomocysteine lyase: AUO94_03260.
5) L-Homocysteine <=> L-Cystathionine. O-Acetyl-L-serine + L-Homocysteine <=> L-Cystathionine + Acetate (R10305, EC 2.5.1.134). Catalysed by cystathionine beta-synthase (O-acetyl-L-serine): AUO94_03265.
6) L-Cystathionine <=> L-Cysteine. L-Cystathionine + H2O <=> L-Cysteine + Ammonia + 2-Oxobutanoate (R01001, EC 4.4.1.1). Catalysed by cystathionine gamma-lyase / homocysteine desulfhydrase: AUO94_03270.

Reaction sequence 20
1) IMP <=> Xanthosine 5'-phosphate. IMP + NAD+ + H2O <=> Xanthosine 5'-phosphate + NADH + H+ (R01130, EC 1.1.1.205). Catalysed by IMP dehydrogenase: AUO94_00190.
2) Xanthosine 5'-phosphate <=> GMP. ATP + Xanthosine 5'-phosphate + Ammonia <=> AMP + Diphosphate + GMP (R01230, EC 6.3.5.2). Catalysed by GMP synthase (glutamine-hydrolysing): AUO94_12640. Alternatively: ATP + Xanthosine 5'-phosphate + L-Glutamine + H2O <=> AMP + Diphosphate + GMP + L-Glutamate (R01231, EC 6.3.5.2). Catalysed by GMP synthase (glutamine-hydrolysing): AUO94_12640.
3) GMP <=> GDP. ATP + GMP <=> ADP + GDP (R00332, EC 2.7.4.8). Catalysed by guanylate kinase: AUO94_06000.
4) GDP <=> GTP. ATP + GDP <=> ADP + GTP (R00330, EC 2.7.4.6). Catalysed by nucleoside-diphosphate kinase: AUO94_06780.

Reaction sequence 21
1) UMP <=> UDP. ATP + UMP <=> ADP + UDP (R00158, EC 2.7.4.22). Catalysed by uridylate kinase: pyrH (AUO94_06235).
2) UDP <=> UTP. ATP + UDP <=> ADP + UTP (R00156, EC 2.7.4.6). Catalysed by nucleoside-diphosphate kinase: AUO94_06780.
3) UTP <=> CTP. ATP + UTP + Ammonia <=> ADP + Orthophosphate + CTP (R00571, EC 6.3.4.2). Catalysed by CTP synthase: AUO94_03520. Alternatively: ATP + UTP + L-Glutamine + H2O <=> ADP + Orthophosphate + CTP + L-Glutamate (R00573, EC 6.3.4.2). Catalysed by CTP synthase: AUO94_03520.
4) CTP <=> CDP. ATP + CDP <=> ADP + CTP (R00570, EC 2.7.4.6). Catalysed by nucleoside-diphosphate kinase: AUO94_06780.

Reaction sequence 22
1) L-Valine <=> 3-Methyl-2-oxobutanoic acid. Reaction R01214 (AUO94_00745, AUO94_16465), as in step 5 of reaction sequence 5.
2) 3-Methyl-2-oxobutanoic acid <=> 2-Dehydropantoate. 5,10-Methylenetetrahydrofolate + 3-Methyl-2-oxobutanoic acid + H2O <=> Tetrahydrofolate + 2-Dehydropantoate (R01226, EC 2.1.2.11). Catalysed by 3-methyl-2-oxobutanoate hydroxymethyltransferase: AUO94_01090.
3) 2-Dehydropantoate <=> (R)-Pantoate. (R)-Pantoate + NADP+ <=> 2-Dehydropantoate + NADPH + H+ (R02472, EC 1.1.1.169). Catalysed by 2-dehydropantoate 2-reductase: AUO94_05795, AUO94_12745, AUO94_15215.
4) New starting compound: L-Aspartate <=> beta-Alanine. L-Aspartate <=> beta-Alanine + CO2 (R00489, EC 4.1.1.11). Catalysed by aspartate 1-decarboxylase: AUO94_06890.
5) (R)-Pantoate + beta-Alanine <=> Pantothenate. ATP + (R)-Pantoate + beta-Alanine <=> AMP + Diphosphate + Pantothenate (R02473, EC 6.3.2.1). Catalysed by pantoate--beta-alanine ligase: AUO94_06885.

Reaction sequence 23
1) D-Fructose 6-phosphate + D-Glyceraldehyde 3-phosphate <=> D-Erythrose 4-phosphate + D-Xylulose 5-phosphate (R01067, EC 2.2.1.1). Catalysed by transketolase: AUO94_06525.
2) D-Erythrose 4-phosphate + D-Fructose 6-phosphate <=> Sedoheptulose 7-phosphate + D-Glyceraldehyde 3-phosphate. Sedoheptulose 7-phosphate + D-Glyceraldehyde 3-phosphate <=> D-Erythrose 4-phosphate + D-Fructose 6-phosphate (R08575, EC 2.2.1.2). Catalysed by transaldolase: AUO94_03540.
3) Sedoheptulose 7-phosphate + D-Glyceraldehyde 3-phosphate <=> D-Ribose 5-phosphate + D-Xylulose 5-phosphate (R01641, EC 2.2.1.1). Catalysed by transketolase: AUO94_06525.
4) D-Xylulose 5-phosphate <=> D-Ribulose 5-phosphate. D-Ribulose 5-phosphate <=> D-Xylulose 5-phosphate (R01529, EC 5.1.3.1). Catalysed by ribulose-phosphate 3-epimerase: AUO94_06050.
5) D-Ribulose 5-phosphate <=> D-Ribose 5-phosphate. D-Ribose 5-phosphate <=> D-Ribulose 5-phosphate (R01056, EC 5.3.1.6). Catalysed by ribose 5-phosphate isomerase B: AUO94_03590.

Reaction sequence 24
1) Pantothenate <=> D-4'-Phosphopantothenate. ATP + Pantothenate <=> ADP + D-4'-Phosphopantothenate (R03018, EC 2.7.1.33). Catalysed by type III pantothenate kinase: AUO94_16740; type II pantothenate kinase: AUO94_15510.
2) D-4'-Phosphopantothenate <=> (R)-4'-Phosphopantothenoyl-L-cysteine. CTP + D-4'-Phosphopantothenate + L-Cysteine <=> CMP + Diphosphate + (R)-4'-Phosphopantothenoyl-L-cysteine (R04231, EC 6.3.2.5). Catalysed by phosphopantothenoylcysteine decarboxylase / phosphopantothenate---cysteine ligase: AUO94_06010.
3) (R)-4'-Phosphopantothenoyl-L-cysteine <=> Pantetheine 4'-phosphate. (R)-4'-Phosphopantothenoyl-L-cysteine <=> Pantetheine 4'-phosphate + CO2 (R03269, EC 4.1.1.36). Catalysed by phosphopantothenoylcysteine decarboxylase / phosphopantothenate---cysteine ligase: AUO94_06010.
4) Pantetheine 4'-phosphate <=> Dephospho-CoA. ATP + Pantetheine 4'-phosphate <=> Diphosphate + Dephospho-CoA (R03035, EC 2.7.7.3). Catalysed by pantetheine-phosphate adenylyltransferase: coaD (AUO94_05750).
5) Dephospho-CoA <=> CoA. ATP + Dephospho-CoA <=> ADP + CoA (R00130, EC 2.7.1.24). Catalysed by dephospho-CoA kinase: AUO94_10465.

Reaction sequence 25
1) GTP <=> (8S)-3',8-Cyclo-7,8-dihydroguanosine 5'-triphosphate. GTP + S-Adenosyl-L-methionine + Reduced acceptor <=> (8S)-3',8-Cyclo-7,8-dihydroguanosine 5'-triphosphate + 5'-Deoxyadenosine + L-Methionine + Acceptor (R09394, EC 4.1.99.22). Catalysed by GTP 3',8-cyclase: AUO94_08325.
2) (8S)-3',8-Cyclo-7,8-dihydroguanosine 5'-triphosphate <=> Precursor Z. (8S)-3',8-Cyclo-7,8-dihydroguanosine 5'-triphosphate + H2O <=> Precursor Z + Diphosphate (R11372, EC 4.6.1.17). Catalysed by cyclic pyranopterin monophosphate synthase: AUO94_01895.
3) Precursor Z <=> Molybdopterin. Precursor Z + 2 Thiocarboxy-[sulfur-carrier protein] <=> Molybdopterin + 2 Sulfur-carrier protein (R09395, EC 2.8.1.12). Catalysed by molybdopterin synthase catalytic subunit: AUO94_08310.
4) Molybdopterin <=> Adenylated molybdopterin. ATP + Molybdopterin <=> Diphosphate + Adenylated molybdopterin (R09726, EC 2.7.7.75). Catalysed by molybdopterin adenylyltransferase: AUO94_01890.

The pathway described above: Metabolic pathways - Planococcus kocurii
KEGG pathway pku01100
